beta-Alanine metabolism in an organism or community that the file does not name
Subsystem of S98_minglc_871_04-11-2021 (andreas-wagner-uzh/community-assembly-2022), a genome-scale metabolic model of an organism or community that the file does not name. It holds 4 reactions.
The model file names no subsystems; reactions are grouped by the subsystem or pathway that their identifiers have in BiGG, VMH, KEGG or MetaCyc, so a group may be only a fragment of its pathway.

1. Propanoyl-CoA:(acceptor) 2,3-oxidoreductase
   FAD + Propionyl-CoA ⇌ Acrylyl-CoA + fadh2  (cytosol)

2. 3-Aminopropanoate:2-oxoglutarate aminotransferase
   2-Oxoglutarate + ala-B ⇌ L-Glutamate + 3-Oxopropanoate  (cytosol)

3. 3-hydroxypropanoate:NAD+ oxidoreductase
   NAD + 3hpp ⇌ NADH + H+ + 3-Oxopropanoate  (cytosol)

4. 3-Oxopropanoate:NAD+ oxidoreductase (decarboxylating,
   NAD + CoA + 3-Oxopropanoate → NADH + CO2 + Acetyl-CoA + H+  (cytosol)